One subsystem of Path2Models BMID000000140762, a genome-scale metabolic model of Chlorobium phaeobacteroides (strain DSM 266): 25 reactions and 44 genes.
The model assigns no subsystems; reactions are grouped by the KEGG pathway of their KEGG reaction, so a group may be only a fragment of its pathway. Arrows are two-way because the pipeline did not curate directions.

- H2O + L-glutamine zwitterion + 5-phosphoribosyl diphosphate ⇌ diphosphate(3-) + 5-phosphonato-D-ribosylaminium(1-) + L-glutamate in the intracellular. 5-phosphoribosylamine:diphosphate phospho-alpha-D-ribosyltransferase (glutamate-amidating) (EC 2.4.2.14), encoded by Cpha266_1989 or MetaCyc_GHX4_2029_MONOMER. KEGG R01072.
- H2O + 2 ATP + L-glutamine zwitterion + bicarbonate ⇌ 2 H(+) + carbamoyl phosphate(2-) + 2 ADP + L-glutamate + phosphate in the intracellular. hydrogen-carbonate:L-glutamine amido-ligase (ADP-forming, carbamate-phosphorylating) (EC 6.3.5.5), encoded by Cpha266_0530 or Cpha266_0599 or Cpha266_2459 or MetaCyc_GHX4_541_MONOMER or MetaCyc_GHX4_610_MONOMER or MetaCyc_GHX4_1090_MONOMER or MetaCyc_GHX4_2666_MONOMER or MetaCyc_GHX4_2501_MONOMER. KEGG R00575.
- H(+) + N-carbamoyl-L-aspartate(2-) + phosphate ⇌ carbamoyl phosphate(2-) + L-aspartate(1-) in the intracellular. carbamoyl-phosphate:L-aspartate carbamoyltransferase (EC 2.1.3.2), encoded by Cpha266_0719 or MetaCyc_GHX4_731_MONOMER. KEGG R01397.
- H(+) + IMP(2-) + L-aspartate(1-) + GTP ⇌ 2 H(+) + GDP(2-) + N(6)-(1,2-dicarboxylatoethyl)-AMP(4-) + phosphate in the intracellular. IMP:L-aspartate ligase (GDP-forming) (EC 6.3.4.4), encoded by Cpha266_2390 or MetaCyc_GHX4_2431_MONOMER. KEGG R01135.
- AMP + fumarate(2-) ⇌ N(6)-(1,2-dicarboxylatoethyl)-AMP(4-) in the intracellular. N6-(1,2-dicarboxyethyl)AMP AMP-lyase (fumarate-forming) (EC 4.3.2.2), encoded by Cpha266_1108 or MetaCyc_GHX4_1134_MONOMER. KEGG R01083.
- H2O + dioxygen + L-aspartate(1-) ⇌ NH4(+) + hydrogen peroxide + oxaloacetate in the intracellular. L-Aspartic acid:oxygen oxidoreductase (deaminating) (EC 1.4.3.15, 1.4.3.16, 1.4.3.2), encoded by Cpha266_0811. KEGG R00357.
- H2O + L-alanine zwitterion + NAD(+) ⇌ H(+) + NADH(2-) + NH4(+) + pyruvate in the intracellular. L-Alanine:NAD+ oxidoreductase (deaminating) (EC 1.4.1.1), encoded by Cpha266_0875 or Cpha266_0906 or MetaCyc_GHX4_891_MONOMER or MetaCyc_GHX4_923_MONOMER. KEGG R00396.
- 2 H(+) + NADH(2-) + succinate(2-) ⇌ 4-oxobutanoate + H2O + NAD(+) in the intracellular. Succinate-semialdehyde:NAD+ oxidoreductase (EC 1.2.1.16, 1.2.1.24), encoded by Cpha266_2070. KEGG R00713.
- H(+) + NADH(2-) + 2-oxoglutarate + L-glutamine zwitterion ⇌ NAD(+) + 2 L-glutamate in the intracellular. L-glutamate:NAD+ oxidoreductase (transaminating) (EC 1.4.1.14), encoded by Cpha266_0489 or Cpha266_0629 or Cpha266_0167 or Cpha266_1014 or MetaCyc_GHX4_639_MONOMER or MetaCyc_GHX4_640_MONOMER. KEGG R00093.
- oxaloacetate + L-glutamate ⇌ 2-oxoglutarate + L-aspartate(1-) in the intracellular. L-Aspartate:2-oxoglutarate aminotransferase (EC 2.6.1.1), encoded by Cpha266_1014 or MetaCyc_GHX4_1291_MONOMER. KEGG R00355.
- H(+) + 2-oxoglutarate + L-glutamine zwitterion + NADPH ⇌ NADP(+) + 2 L-glutamate in the intracellular. L-Glutamate:NADP+ oxidoreductase (transaminating) (EC 1.4.1.13), encoded by Cpha266_0489 or Cpha266_0629 or Cpha266_0167 or Cpha266_1014 or MetaCyc_GHX4_131_MONOMER or MetaCyc_GHX4_423_MONOMER or MetaCyc_GHX4_1600_MONOMER. KEGG R00114.
- H2O + NAD(+) + L-glutamate ⇌ H(+) + NADH(2-) + NH4(+) + 2-oxoglutarate in the intracellular. L-glutamate:NAD+ oxidoreductase (deaminating) (EC 1.4.1.2, 1.4.1.3, 1.4.1.4), encoded by Cpha266_0167 or Cpha266_0489 or Cpha266_0629 or Cpha266_1014. KEGG R00243.
- H2O + NADP(+) + L-glutamate ⇌ H(+) + NH4(+) + 2-oxoglutarate + NADPH in the intracellular. L-Glutamate:NADP+ oxidoreductase (deaminating) (EC 1.4.1.13, 1.4.1.2, 1.4.1.3, 1.4.1.4), encoded by Cpha266_0167 or Cpha266_0489 or Cpha266_0629 or Cpha266_1014 or MetaCyc_GHX4_168_MONOMER or MetaCyc_GHX4_131_MONOMER or MetaCyc_GHX4_423_MONOMER or MetaCyc_GHX4_1600_MONOMER. KEGG R00248.
- pyruvate + L-glutamate ⇌ 2-oxoglutarate + L-alanine zwitterion in the intracellular. L-Alanine:2-oxoglutarate aminotransferase (EC 2.6.1.2), encoded by Cpha266_0875 or Cpha266_0906 or Cpha266_1014. KEGG R00258.
- pyruvate + glycine ⇌ L-alanine zwitterion + glyoxylate in the intracellular. L-Alanine:glyoxylate aminotransferase (EC 2.6.1.44), encoded by Cpha266_0875 or Cpha266_0906. KEGG R00369.
- pyruvate + L-aspartate(1-) ⇌ L-alanine zwitterion + oxaloacetate in the intracellular. L-alanine:oxaloacetate aminotransferase (EC 2.6.1.12), encoded by Cpha266_0875 or Cpha266_0906. KEGG R00400.
- H(+) + L-glutamine zwitterion + ADP + phosphate ⇌ NH4(+) + ATP + L-glutamate in the intracellular. L-Glutamate:ammonia ligase (ADP-forming) (EC 6.3.1.2), encoded by Cpha266_0832 or MetaCyc_GHX4_848_MONOMER. KEGG R00253.
- L-glutamine zwitterion + beta-D-fructofuranose 6-phosphate(2-) ⇌ 2-ammonio-2-deoxy-D-glucopyranose 6-phosphate(1-) + L-glutamate in the intracellular. L-glutamine:D-fructose-6-phosphate isomerase (deaminating) (EC 2.6.1.16), encoded by Cpha266_2605 or Cpha266_2676 or MetaCyc_GHX4_2653_MONOMER or MetaCyc_GHX4_2729_MONOMER. KEGG R00768.
- H2O + L-glutamine zwitterion ⇌ NH4(+) + L-glutamate in the intracellular. L-Glutamine amidohydrolase (EC 1.4.1.13, 1.4.7.1, 3.5.1.2, 3.5.1.38, 4.3.3.6, 6.3.5.4, 6.3.5.5), encoded by Cpha266_0832 or MetaCyc_GHX4_131_MONOMER or MetaCyc_GHX4_423_MONOMER or MetaCyc_GHX4_541_MONOMER or MetaCyc_GHX4_610_MONOMER or MetaCyc_GHX4_1090_MONOMER or MetaCyc_GHX4_2666_MONOMER or MetaCyc_GHX4_1600_MONOMER or MetaCyc_GHX4_2501_MONOMER. KEGG R00256.
- H2O + ATP + L-glutamine zwitterion + L-aspartate(1-) ⇌ H(+) + diphosphate(3-) + AMP + L-asparagine zwitterion + L-glutamate in the intracellular. L-aspartate:L-glutamine amido-ligase (AMP-forming) (EC 6.3.5.4), encoded by Cpha266_0489 or Cpha266_0629. KEGG R00578.
- H(+) + diphosphate(3-) + AMP + (N(omega)-L-arginino)succinate(1-) ⇌ L-citrulline zwitterion + ATP + L-aspartate(1-) in the intracellular. L-Citrulline:L-aspartate ligase (AMP-forming) (EC 6.3.4.5), encoded by Cpha266_1325 or MetaCyc_GHX4_1353_MONOMER. KEGG R01954.
- H2O + N-acetyl-L-aspartate(2-) ⇌ acetate + L-aspartate(1-) in the intracellular. N-Acetyl-L-aspartate amidohydrolase (EC 3.5.1.15), encoded by MetaCyc_GHX4_1257_MONOMER. KEGG R00488.
- 3 H(+) + carbamoyl phosphate(2-) + 2 ADP + phosphate ⇌ CO(2) + NH4(+) + H2O + 2 ATP in the intracellular. Carbon-dioxide:ammonia ligase (ADP-forming,carbamate-phosphorylating) (EC 6.3.4.16), encoded by MetaCyc_GHX4_541_MONOMER or MetaCyc_GHX4_610_MONOMER or MetaCyc_GHX4_1090_MONOMER or MetaCyc_GHX4_2666_MONOMER. KEGG R00149.
- 2 H(+) + succinate(2-) + NADPH ⇌ 4-oxobutanoate + H2O + NADP(+) in the intracellular. Succinate-semialdehyde:NADP+ oxidoreductase (EC 1.2.1.16, 1.2.1.79), encoded by Cpha266_2070. KEGG R00714.
- L-argininium(1+) + fumarate(2-) ⇌ (N(omega)-L-arginino)succinate(1-) in the intracellular. 2-(Nomega-L-arginino)succinate arginine-lyase (fumarate-forming) (EC 4.3.2.1), encoded by Cpha266_1327 or MetaCyc_GHX4_1355_MONOMER. KEGG R01086.

Genes: Cpha266_1989, MetaCyc_GHX4_2029_MONOMER, Cpha266_1108, MetaCyc_GHX4_1134_MONOMER, Cpha266_2390, MetaCyc_GHX4_2431_MONOMER, Cpha266_0530, Cpha266_0599, Cpha266_2459, MetaCyc_GHX4_541_MONOMER, MetaCyc_GHX4_610_MONOMER, MetaCyc_GHX4_1090_MONOMER, MetaCyc_GHX4_2666_MONOMER, MetaCyc_GHX4_2501_MONOMER, Cpha266_0719, MetaCyc_GHX4_731_MONOMER, Cpha266_0811, Cpha266_1014, MetaCyc_GHX4_1291_MONOMER, Cpha266_1325, MetaCyc_GHX4_1353_MONOMER, Cpha266_1327, MetaCyc_GHX4_1355_MONOMER, Cpha266_0875, Cpha266_0906, MetaCyc_GHX4_891_MONOMER, MetaCyc_GHX4_923_MONOMER, Cpha266_2070, Cpha266_0489, Cpha266_0629, Cpha266_0167, MetaCyc_GHX4_131_MONOMER, MetaCyc_GHX4_423_MONOMER, MetaCyc_GHX4_1600_MONOMER, MetaCyc_GHX4_639_MONOMER, MetaCyc_GHX4_640_MONOMER, MetaCyc_GHX4_168_MONOMER, Cpha266_0832, MetaCyc_GHX4_848_MONOMER, Cpha266_2605, Cpha266_2676, MetaCyc_GHX4_2653_MONOMER, MetaCyc_GHX4_2729_MONOMER, MetaCyc_GHX4_1257_MONOMER

Subsystem: Alanine, aspartate and glutamate metabolism